Metabolic pathways - Tetraodon nigroviridis (spotted green pufferfish) (part 11 of 13)
KEGG pathway tng01100
Organism: Tetraodon nigroviridis (spotted green pufferfish) (Eukaryotes > Animals > Fishes > other Teleostei)
Projected from a reference pathway through KEGG orthologs, so not all of it need apply to this organism.
Only part of this genome's gene assignments is listed here.

[Further reactions]
  L-Noradrenaline <=> L-Normetanephrine. S-Adenosyl-L-methionine + L-Noradrenaline <=> S-Adenosyl-L-homocysteine + L-Normetanephrine (R02534, EC 2.1.1.6). Catalysed by catechol O-methyltransferase: GSTEN00005115G001, GSTEN00014073G001, GSTEN00024459G001.
  L-Normetanephrine <=> 3-Methoxy-4-hydroxyphenylglycolaldehyde. L-Normetanephrine + H2O + Oxygen <=> 3-Methoxy-4-hydroxyphenylglycolaldehyde + Ammonia + Hydrogen peroxide (R04893, EC 1.4.3.4). Catalysed by monoamine oxidase: GSTEN00021795G001.
  L-Glutamate 5-semialdehyde <=> L-Glutamate. L-Glutamate 5-semialdehyde + NAD+ + H2O <=> L-Glutamate + NADH + H+ (R00245, EC 1.2.1.88). Catalysed by 1-pyrroline-5-carboxylate dehydrogenase: GSTEN00005036G001.
  3'-Phosphoadenylyl sulfate <=> Adenylyl sulfate. 3'-Phosphoadenylyl sulfate + H2O <=> Adenylyl sulfate + Orthophosphate (R00508, EC 3.1.3.7). Catalysed by 3'(2'), 5'-bisphosphate nucleotidase: GSTEN00020318G001; Golgi-resident PAP phosphatase: GSTEN00006004G001, GSTEN00006005G001, GSTEN00007240G001, GSTEN00007241G001.
  UDP-alpha-D-galactose <=> Lactose. UDP-alpha-D-galactose + D-Glucose <=> UDP + Lactose (R00503, EC 2.4.1.22). Catalysed by beta-1,4-galactosyltransferase 1: GSTEN00007296G001, GSTEN00010496G001, GSTEN00012074G001; beta-1,4-galactosyltransferase 2: GSTEN00026511G001.
  Lactose <=> alpha-D-Glucose + D-Galactose. Lactose + H2O <=> alpha-D-Glucose + D-Galactose (R01678, EC 3.2.1.23). Catalysed by beta-galactosidase: GSTEN00033495G001.
  Raffinose <=> Sucrose. Raffinose + H2O <=> D-Galactose + Sucrose (R01103, EC 3.2.1.22). Catalysed by alpha-galactosidase: GSTEN00029285G001.
  Melibiose <=> D-Glucose. Melibiose + H2O <=> D-Galactose + D-Glucose (R01101, EC 3.2.1.22). Catalysed by alpha-galactosidase: GSTEN00029285G001.
  D-Gal alpha 1->6D-Gal alpha 1->6D-Glucose <=> D-Galactose. D-Gal alpha 1->6D-Gal alpha 1->6D-Glucose + H2O <=> D-Galactose + Melibiose (R05549, EC 3.2.1.22). Catalysed by alpha-galactosidase: GSTEN00029285G001.
  Raffinose <=> Stachyose. Stachyose + H2O <=> Raffinose + D-Galactose (R03634, EC 3.2.1.22). Catalysed by alpha-galactosidase: GSTEN00029285G001.
  1-Alkyl-2-acylglycerol <=> 1-Alkyl-2-acylglycerophosphoethanolamine. CDP-ethanolamine + 1-Alkyl-2-acylglycerol <=> CMP + 1-Alkyl-2-acylglycerophosphoethanolamine (R06364, EC 2.7.8.1). Catalysed by ethanolaminephosphotransferase: GSTEN00018397G001; choline/ethanolamine phosphotransferase: GSTEN00006390G001.
  sn-Glycerol 3-phosphate <=> Glycerone phosphate. sn-Glycerol 3-phosphate + NAD+ <=> Glycerone phosphate + NADH + H+ (R00842, EC 1.1.1.8). Catalysed by glycerol-3-phosphate dehydrogenase (NAD+): GSTEN00020090G001, GSTEN00023665G001, GSTEN00033849G001.
  sn-Glycerol 3-phosphate <=> Glycerol. ATP + Glycerol <=> ADP + sn-Glycerol 3-phosphate (R00847, EC 2.7.1.30). Catalysed by glycerol kinase: GSTEN00019440G001, GSTEN00033107G001.
  sn-Glycerol 3-phosphate <=> Glycerone phosphate. sn-Glycerol 3-phosphate + FAD <=> Glycerone phosphate + FADH2 (R00848, EC 1.1.5.3). Catalysed by glycerol-3-phosphate dehydrogenase: GSTEN00020081G001.
  Acylglycerone phosphate <=> O-Alkylglycerone phosphate. Acylglycerone phosphate + Long-chain alcohol <=> O-Alkylglycerone phosphate + Long-chain acid anion (R04311, EC 2.5.1.26). Catalysed by alkyldihydroxyacetonephosphate synthase: GSTEN00031469G001.
  1-Alkyl-2-acetyl-sn-glycerol <=> 2-Acetyl-1-alkyl-sn-glycero-3-phosphocholine. CDP-choline + 1-Alkyl-2-acetyl-sn-glycerol <=> CMP + 2-Acetyl-1-alkyl-sn-glycero-3-phosphocholine (R04321, EC 2.7.8.2). Catalysed by diacylglycerol cholinephosphotransferase: GSTEN00021550G001; choline/ethanolamine phosphotransferase: GSTEN00006390G001.
  2-Acetyl-1-alkyl-sn-glycero-3-phosphocholine <=> 1-Organyl-2-lyso-sn-glycero-3-phosphocholine. Acetyl-CoA + 1-Organyl-2-lyso-sn-glycero-3-phosphocholine <=> CoA + 2-Acetyl-1-alkyl-sn-glycero-3-phosphocholine (R03437, EC 2.3.1.67). Catalysed by lysophosphatidylcholine acyltransferase / lyso-PAF acetyltransferase: GSTEN00012584G001, GSTEN00013868G001; lysophospholipid acyltransferase: GSTEN00005705G001.
  1-Organyl-2-lyso-sn-glycero-3-phosphocholine <=> 1-Radyl-2-acyl-sn-glycero-3-phosphocholine. Acyl-CoA + 1-Organyl-2-lyso-sn-glycero-3-phosphocholine <=> CoA + 1-Radyl-2-acyl-sn-glycero-3-phosphocholine (R03438, EC 2.3.1.23). Catalysed by lysophosphatidylcholine acyltransferase / lyso-PAF acetyltransferase: GSTEN00012584G001, GSTEN00013868G001.
  1-Organyl-2-lyso-sn-glycero-3-phosphocholine <=> 1-Radyl-2-acyl-sn-glycero-3-phosphocholine. 1-Radyl-2-acyl-sn-glycero-3-phosphocholine + H2O <=> 1-Organyl-2-lyso-sn-glycero-3-phosphocholine + Carboxylate (R07387, EC 3.1.1.4). Catalysed by secretory phospholipase A2: GSTEN00019664G001, GSTEN00021634G001, GSTEN00026388G001, GSTEN00030119G001, GSTEN00030777G001, GSTEN00033443G001; phospholipase B1, membrane-associated: GSTEN00030412G001, GSTEN00031985G001; cytosolic phospholipase A2: GSTEN00033633G001; calcium-independent phospholipase A2: GSTEN00034850G001; HRAS-like suppressor 3: GSTEN00031172G001.
  2-Acetyl-1-alkyl-sn-glycero-3-phosphocholine <=> 1-Organyl-2-lyso-sn-glycero-3-phosphocholine. 2-Acetyl-1-alkyl-sn-glycero-3-phosphocholine + H2O <=> 1-Organyl-2-lyso-sn-glycero-3-phosphocholine + Acetate (R04452, EC 3.1.1.47). Catalysed by platelet-activating factor acetylhydrolase: GSTEN00018465G001; platelet-activating factor acetylhydrolase IB subunit beta/gamma: GSTEN00022188G001.
  1,2-Diacyl-sn-glycerol <=> Phosphatidate. ATP + 1,2-Diacyl-sn-glycerol <=> ADP + Phosphatidate (R02240, EC 2.7.1.107). Catalysed by diacylglycerol kinase (ATP): GSTEN00003767G001, GSTEN00005687G001, GSTEN00007994G001, GSTEN00013616G001, GSTEN00021125G001, GSTEN00021126G001, GSTEN00021127G001, GSTEN00021760G001, GSTEN00023540G001, GSTEN00023766G001, GSTEN00025707G001, GSTEN00027048G001.
  N-Acetyl-D-glucosamine 6-phosphate <=> D-Glucosamine 6-phosphate. N-Acetyl-D-glucosamine 6-phosphate + H2O <=> D-Glucosamine 6-phosphate + Acetate (R02059, EC 3.5.1.25). Catalysed by N-acetylglucosamine-6-phosphate deacetylase: GSTEN00021311G001.
  cis-4-Hydroxy-D-proline <=> 1-Pyrroline-4-hydroxy-2-carboxylate. cis-4-Hydroxy-D-proline + Oxygen <=> 1-Pyrroline-4-hydroxy-2-carboxylate + Hydrogen peroxide (R04221, EC 1.4.3.3). Catalysed by D-amino-acid oxidase: GSTEN00029509G001.
  3-(Methylthio)propanoate <=> 1,2-Dihydroxy-5-(methylthio)pent-1-en-3-one. 1,2-Dihydroxy-5-(methylthio)pent-1-en-3-one + Oxygen <=> 3-(Methylthio)propanoate + Formate + CO (R07363, EC 1.13.11.53). Catalysed by 1,2-dihydroxy-3-keto-5-methylthiopentene dioxygenase: GSTEN00034735G001.
  Ethylene oxide <=> Ethylene glycol. Ethylene oxide + H2O <=> Ethylene glycol (R05842, EC 3.3.2.10). Catalysed by soluble epoxide hydrolase / lipid-phosphate phosphatase: GSTEN00019421G001.
  Phytic acid <=> 1-Diphosinositol pentakisphosphate. ATP + Phytic acid <=> ADP + 1-Diphosinositol pentakisphosphate (R05799, EC 2.7.4.24). Catalysed by inositol-hexakisphosphate/diphosphoinositol-pentakisphosphate 1-kinase: GSTEN00006411G001, GSTEN00019685G001.
  1-Diphosinositol pentakisphosphate <=> 1D-myo-Inositol 1,5-bis(diphosphate) 2,3,4,6-tetrakisphosphate. ATP + 1-Diphosinositol pentakisphosphate <=> ADP + 1D-myo-Inositol 1,5-bis(diphosphate) 2,3,4,6-tetrakisphosphate (R10548, EC 2.7.4.21). Catalysed by inositol-hexakisphosphate 5-kinase: GSTEN00013645G001, GSTEN00027283G001, GSTEN00032485G001, GSTEN00032486G001.
  Phytic acid <=> 5-PP-InsP5. ATP + Phytic acid <=> ADP + 5-PP-InsP5 (R09087, EC 2.7.4.21). Catalysed by inositol-hexakisphosphate 5-kinase: GSTEN00013645G001, GSTEN00027283G001, GSTEN00032485G001, GSTEN00032486G001.
  5-PP-InsP5 <=> 1D-myo-Inositol 1,5-bis(diphosphate) 2,3,4,6-tetrakisphosphate. ATP + 5-PP-InsP5 <=> ADP + 1D-myo-Inositol 1,5-bis(diphosphate) 2,3,4,6-tetrakisphosphate (R08964, EC 2.7.4.24). Catalysed by inositol-hexakisphosphate/diphosphoinositol-pentakisphosphate 1-kinase: GSTEN00006411G001, GSTEN00019685G001.
  Calcidiol <=> Secalciferol. Calcidiol + 2 Reduced adrenal ferredoxin + 2 H+ + Oxygen <=> Secalciferol + 2 Oxidized adrenal ferredoxin + H2O (R09516, EC 1.14.15.16). Catalysed by vitamin D3 24-hydroxylase: GSTEN00033861G001.
  Calcitriol <=> Calcitetrol. Calcitriol + 2 Reduced adrenal ferredoxin + 2 H+ + Oxygen <=> Calcitetrol + 2 Oxidized adrenal ferredoxin + H2O (R09515, EC 1.14.15.16). Catalysed by vitamin D3 24-hydroxylase: GSTEN00033861G001.
  1-Acylglycerol <=> 1-Acyl-sn-glycerol 3-phosphate. ATP + 1-Acylglycerol <=> ADP + 1-Acyl-sn-glycerol 3-phosphate (R02757, EC 2.7.1.94). Catalysed by acylglycerol kinase: GSTEN00016730G001.
  1-Acylglycerol <=> 1,2-Diacyl-sn-glycerol. Acyl-CoA + 1-Acylglycerol <=> CoA + 1,2-Diacyl-sn-glycerol (R03755, EC 2.3.1.22). Catalysed by 2-acylglycerol O-acyltransferase 2: GSTEN00016293G001.
  1-Acylglycerol <=> 1,2-Diacyl-sn-glycerol. 2,3-Dehydroacyl-CoA + 1-Acylglycerol <=> CoA + 1,2-Diacyl-sn-glycerol (R03756, EC 2.3.1.22). Catalysed by 2-acylglycerol O-acyltransferase 2: GSTEN00016293G001.
  Lactosylceramide <=> Globotriaosylceramide. H2O + Globotriaosylceramide <=> D-Galactose + Lactosylceramide (R05961, EC 3.2.1.22). Catalysed by alpha-galactosidase: GSTEN00029285G001.
  Globotriaosylceramide <=> Globoside. H2O + Globoside <=> N-Acetyl-D-galactosamine + Globotriaosylceramide (R05963, EC 3.2.1.52). Catalysed by hexosaminidase: GSTEN00025144G001.
  Galactosylgloboside <=> Monosialylgalactosylgloboside. CMP-N-acetylneuraminate + Galactosylgloboside <=> CMP + Monosialylgalactosylgloboside (R05967, EC 2.4.3.2). Catalysed by beta-galactoside alpha-2,3-sialyltransferase (sialyltransferase 4B): GSTEN00006545G001.
  Monosialylgalactosylgloboside <=> V3(NeuAc)2-Gb5Cer. Monosialylgalactosylgloboside + CMP-N-acetylneuraminate <=> V3(NeuAc)2-Gb5Cer + CMP (R13175, EC 2.4.3.8). Catalysed by alpha-N-acetylneuraminate alpha-2,8-sialyltransferase (sialyltransferase 8A): GSTEN00020858G001.
  Lactosylceramide <=> iGb3-Cer. UDP-D-galactose + Lactosylceramide <=> UDP + iGb3-Cer (R11320, EC 2.4.1.87). Catalysed by alpha-1,3-galactosyltransferase 2: GSTEN00027557G001.
  GM3 <=> GM2. UDP-N-acetyl-D-galactosamine + GM3 <=> UDP + GM2 (R05939, EC 2.4.1.92). Catalysed by (N-Acetylneuraminyl)-galactosylglucosylceramide N-acetylgalactosaminyltransferase: GSTEN00027252G001, GSTEN00027254G001, GSTEN00028095G001.
  GM2 <=> GM1. UDP-D-galactose + GM2 <=> UDP + GM1 (R05941, EC 2.4.1.62). Catalysed by ganglioside galactosyltransferase: GSTEN00033258G001.
  GM1 <=> GD1a. CMP-N-acetylneuraminate + GM1 <=> CMP + GD1a (R05942, EC 2.4.3.2). Catalysed by beta-galactoside alpha-2,3-sialyltransferase (sialyltransferase 4B): GSTEN00006545G001.
  GD1a <=> GT1a. CMP-N-acetylneuraminate + GD1a <=> CMP + GT1a (R05943, EC 2.4.3.-). Catalysed by alpha-N-acetyl-neuraminate alpha-2,8-sialyltransferase (sialyltransferase 8E): GSTEN00012296G001.
  GM2 <=> GM1. GM1 + H2O <=> GM2 + D-Galactose (R06010, EC 3.2.1.23). Catalysed by beta-galactosidase: GSTEN00033495G001.
  GM3 <=> GM2. GM2 + H2O <=> GM3 + N-Acetyl-D-galactosamine (R06004, EC 3.2.1.52). Catalysed by hexosaminidase: GSTEN00025144G001.
  GD3 <=> GD2. UDP-N-acetyl-D-galactosamine + GD3 <=> UDP + GD2 (R05946, EC 2.4.1.92). Catalysed by (N-Acetylneuraminyl)-galactosylglucosylceramide N-acetylgalactosaminyltransferase: GSTEN00027252G001, GSTEN00027254G001, GSTEN00028095G001.
  GD2 <=> GD1b. UDP-D-galactose + GD2 <=> UDP + GD1b (R05948, EC 2.4.1.62). Catalysed by ganglioside galactosyltransferase: GSTEN00033258G001.
  GD1b <=> GT1b. CMP-N-acetylneuraminate + GD1b <=> CMP + GT1b (R05949, EC 2.4.3.2). Catalysed by beta-galactoside alpha-2,3-sialyltransferase (sialyltransferase 4B): GSTEN00006545G001.
  GT1b <=> GQ1b. CMP-N-acetylneuraminate + GT1b <=> CMP + GQ1b (R05950, EC 2.4.99.-). Catalysed by alpha-N-acetyl-neuraminate alpha-2,8-sialyltransferase (sialyltransferase 8E): GSTEN00012296G001.
  GT3 <=> GT2. UDP-N-acetyl-D-galactosamine + GT3 <=> UDP + GT2 (R05952, EC 2.4.1.92). Catalysed by (N-Acetylneuraminyl)-galactosylglucosylceramide N-acetylgalactosaminyltransferase: GSTEN00027252G001, GSTEN00027254G001, GSTEN00028095G001.
  GT2 <=> GT1c. UDP-D-galactose + GT2 <=> UDP + GT1c (R05953, EC 2.4.1.62). Catalysed by ganglioside galactosyltransferase: GSTEN00033258G001.
  Choline phosphate <=> Choline. Choline phosphate + H2O <=> Choline + Orthophosphate (R06871, EC 3.1.3.75). Catalysed by phosphoethanolamine/phosphocholine phosphatase: GSTEN00019396G001.
  Phosphatidylethanolamine <=> Phosphatidate. Phosphatidylethanolamine + H2O <=> Ethanolamine + Phosphatidate (R02051, EC 3.1.4.4). Catalysed by phospholipase D1/2: GSTEN00007932G001, GSTEN00012719G001, GSTEN00022141G001; phospholipase D3/4: GSTEN00032409G001, GSTEN00035158G001.
  Phosphatidylethanolamine <=> Phosphatidylserine. Phosphatidylethanolamine + L-Serine <=> Phosphatidylserine + Ethanolamine (R07376, EC 2.7.8.29). Catalysed by phosphatidylserine synthase 2: GSTEN00016109G001.
  CDP-diacylglycerol <=> Phosphatidylglycerophosphate. CDP-diacylglycerol + sn-Glycerol 3-phosphate <=> CMP + Phosphatidylglycerophosphate (R01801, EC 2.7.8.5). Catalysed by CDP-diacylglycerol---glycerol-3-phosphate 3-phosphatidyltransferase: GSTEN00008448G001.
  CDP-diacylglycerol + Phosphatidylglycerol <=> Cardiolipin. Phosphatidylglycerol + CDP-diacylglycerol <=> Cardiolipin + CMP (R02030, EC 2.7.8.41). Catalysed by cardiolipin synthase (CMP-forming): GSTEN00018740G001.
  D-Glucose 6-phosphate <=> D-Glucose. ATP + D-Glucose <=> ADP + D-Glucose 6-phosphate (R00299, EC 2.7.1.1, 2.7.1.2). Catalysed by hexokinase: GSTEN00004899G001, GSTEN00025792G001, GSTEN00025793G001, GSTEN00031116G001; glucokinase: GSTEN00029591G001.
  D-Glucose 6-phosphate <=> D-Glucose. D-Glucose 6-phosphate + H2O <=> D-Glucose + Orthophosphate (R00303, EC 3.1.3.9). Catalysed by glucose-6-phosphatase: GSTEN00000435G001, GSTEN00026936G001, GSTEN00026937G001, GSTEN00026978G001.
  D-Glucose 6-phosphate <=> D-Fructose 6-phosphate (R00771, EC 5.3.1.9). Catalysed by glucose-6-phosphate isomerase: GSTEN00019912G001, GSTEN00036911G001, GSTEN00038547G001.
  D-Glucose 6-phosphate <=> 1D-myo-Inositol 3-phosphate (R07324, EC 5.5.1.4). Catalysed by myo-inositol-1-phosphate synthase: GSTEN00031923G001.
  D-Ornithine <=> 5-Amino-2-oxopentanoic acid. D-Ornithine + H2O + Oxygen <=> 5-Amino-2-oxopentanoic acid + Ammonia + Hydrogen peroxide (R02457, EC 1.4.3.3). Catalysed by D-amino-acid oxidase: GSTEN00029509G001.
  Lactosylceramide <=> Glucosylceramide. Lactosylceramide + H2O <=> Glucosylceramide + D-Galactose (R03355, EC 3.2.1.23). Catalysed by beta-galactosidase: GSTEN00033495G001.
  Lactosylceramide <=> GA2. UDP-N-acetyl-D-galactosamine + Lactosylceramide <=> UDP + GA2 (R05938, EC 2.4.1.92). Catalysed by (N-Acetylneuraminyl)-galactosylglucosylceramide N-acetylgalactosaminyltransferase: GSTEN00027252G001, GSTEN00027254G001, GSTEN00028095G001.
  GA2 <=> Asialo-GM1. UDP-D-galactose + GA2 <=> UDP + Asialo-GM1 (R05956, EC 2.4.1.62). Catalysed by ganglioside galactosyltransferase: GSTEN00033258G001.
  Asialo-GM1 <=> GM1b. CMP-N-acetylneuraminate + Asialo-GM1 <=> CMP + GM1b (R05957, EC 2.4.3.2). Catalysed by beta-galactoside alpha-2,3-sialyltransferase (sialyltransferase 4B): GSTEN00006545G001.
  GM1b <=> GD1c. CMP-N-acetylneuraminate + GM1b <=> CMP + GD1c (R05958). Catalysed by alpha-N-acetyl-neuraminate alpha-2,8-sialyltransferase (sialyltransferase 8E): GSTEN00012296G001.
  Lactosylceramide <=> Lactosylceramide sulfate. 3'-Phosphoadenylyl sulfate + Lactosylceramide <=> Adenosine 3',5'-bisphosphate + Lactosylceramide sulfate (R12960, EC 2.8.2.11). Catalysed by galactosylceramide sulfotransferase: GSTEN00017253G001, GSTEN00029545G001.
  Lactosylceramide sulfate <=> Gangliotriaosylceramide-II3 sulfate. UDP-N-acetyl-D-galactosamine + Lactosylceramide sulfate <=> UDP + Gangliotriaosylceramide-II3 sulfate (R12962, EC 2.4.1.92). Catalysed by (N-Acetylneuraminyl)-galactosylglucosylceramide N-acetylgalactosaminyltransferase: GSTEN00027252G001, GSTEN00027254G001, GSTEN00028095G001.
  Lactosylceramide sulfate <=> Gangliotriaosylceramide-II3 sulfate. Gangliotriaosylceramide-II3 sulfate + H2O <=> Lactosylceramide sulfate + N-Acetyl-D-galactosamine (R12963, EC 3.2.1.52). Catalysed by hexosaminidase: GSTEN00025144G001.
  Lactosylceramide <=> Lactosylceramide sulfate. Lactosylceramide sulfate + H2O <=> Lactosylceramide + Sulfate (R12961, EC 3.1.6.8). Catalysed by arylsulfatase A: GSTEN00033317G001.
  Glutathione <=> Cys-Gly. Glutathione + H2O <=> Cys-Gly + L-Glutamate (R00494, EC 3.4.19.13). Catalysed by gamma-glutamyltranspeptidase / glutathione hydrolase: GSTEN00006209G001; gamma-glutamyltranspeptidase / glutathione hydrolase / leukotriene-C4 hydrolase: GSTEN00007131G001, GSTEN00017284G001, GSTEN00017285G001, GSTEN00021643G001, GSTEN00021645G001.
  Cys-Gly <=> Glycine + L-Cysteine. Cys-Gly + H2O <=> L-Cysteine + Glycine (R00899, EC 3.4.11.1, 3.4.11.2). Catalysed by leucyl aminopeptidase: GSTEN00028591G001; aminopeptidase N: GSTEN00013793G001, GSTEN00013794G001, GSTEN00022420G001, GSTEN00022422G001; cytosol aminopeptidase: GSTEN00007227G001.
  Glutathione <=> (5-L-Glutamyl)-L-amino acid. Glutathione + L-Amino acid <=> Cys-Gly + (5-L-Glutamyl)-L-amino acid (R01262, EC 2.3.2.2). Catalysed by gamma-glutamyltranspeptidase / glutathione hydrolase: GSTEN00006209G001; gamma-glutamyltranspeptidase / glutathione hydrolase / leukotriene-C4 hydrolase: GSTEN00007131G001, GSTEN00017284G001, GSTEN00017285G001, GSTEN00021643G001, GSTEN00021645G001.
  (5-L-Glutamyl)-L-amino acid <=> 5-Oxoproline. (5-L-Glutamyl)-L-amino acid <=> 5-Oxoproline + L-Amino acid (R03749, EC 4.3.2.9). Catalysed by gamma-glutamylcyclotransferase: GSTEN00017404G001, GSTEN00021982G001.
  Glutathione <=> R-S-Glutathione. RX + Glutathione <=> Halide + R-S-Glutathione (R03522, EC 2.5.1.18). Catalysed by glutathione S-transferase: GSTEN00003293G001, GSTEN00006324G001, GSTEN00007553G001, GSTEN00015022G001, GSTEN00017544G001, GSTEN00017545G001, GSTEN00017546G001, GSTEN00024925G001, GSTEN00028197G001, GSTEN00030671G001, GSTEN00031013G001, GSTEN00031386G001; glutathione transferase: GSTEN00015854G001.
  R-S-Glutathione <=> R-S-Cysteinylglycine. R-S-Glutathione + H2O <=> R-S-Cysteinylglycine + L-Glutamate (R03916, EC 2.3.2.2). Catalysed by gamma-glutamyltranspeptidase / glutathione hydrolase: GSTEN00006209G001; gamma-glutamyltranspeptidase / glutathione hydrolase / leukotriene-C4 hydrolase: GSTEN00007131G001, GSTEN00017284G001, GSTEN00017285G001, GSTEN00021643G001, GSTEN00021645G001.
  R-S-Cysteinylglycine <=> S-Substituted L-cysteine. R-S-Cysteinylglycine + H2O <=> S-Substituted L-cysteine + Glycine (R04951, EC 3.4.11.1, 3.4.11.2). Catalysed by leucyl aminopeptidase: GSTEN00028591G001; aminopeptidase N: GSTEN00013793G001, GSTEN00013794G001, GSTEN00022420G001, GSTEN00022422G001; cytosol aminopeptidase: GSTEN00007227G001.
  S-Substituted L-cysteine <=> S-Substituted N-acetyl-L-cysteine. Acetyl-CoA + S-Substituted L-cysteine <=> CoA + S-Substituted N-acetyl-L-cysteine (R04950, EC 2.3.1.80). Catalysed by N-acetyltransferase 8: GSTEN00033862G001, GSTEN00038389G001.
  Glutathione disulfide <=> Glutathione. 2 Glutathione + NADP+ <=> Glutathione disulfide + NADPH + H+ (R00115, EC 1.8.1.7). Catalysed by glutathione reductase (NADPH): GSTEN00029259G001.
  Glutathione <=> 5-Oxoproline + Cys-Gly. Glutathione <=> Cys-Gly + 5-Oxoproline (R11861, EC 4.3.2.7). Catalysed by glutathione-specific gamma-glutamylcyclotransferase: GSTEN00000823G001, GSTEN00004875G001, GSTEN00004877G001, GSTEN00020706G001, GSTEN00032360G001.
  Glutathione disulfide <=> Glutathione. Hydrogen peroxide + 2 Glutathione <=> Glutathione disulfide + 2 H2O (R00274, EC 1.11.1.9). Catalysed by glutathione peroxidase: GSTEN00003915G001, GSTEN00027296G001, GSTEN00029623G001, GSTEN00035897G001.
  Glutathione disulfide <=> Glutathione. Lipid hydroperoxide + 2 Glutathione <=> Lipid + Glutathione disulfide + 2 H2O (R03167, EC 1.11.1.12). Catalysed by phospholipid-hydroperoxide glutathione peroxidase: GSTEN00024700G001, GSTEN00028551G001.
  Glutathione disulfide <=> Glutathione. 2 Glutathione + ROOH <=> Glutathione disulfide + H2O + ROH (R12578, EC 1.11.1.27). Catalysed by peroxiredoxin 6: GSTEN00006815G001, GSTEN00015030G001.
  Lc4Cer <=> 3'-isoLM1. CMP-N-acetylneuraminate + Lc4Cer <=> CMP + 3'-isoLM1 (R06153, EC 2.4.3.6). Catalysed by N-acetyllactosaminide alpha-2,3-sialyltransferase (sialyltransferase 6): GSTEN00013406G001; beta-galactoside alpha-2,3-sialyltransferase (sialyltransferase 4C): GSTEN00019551G001.
  Paragloboside <=> nLc5Cer. UDP-N-acetyl-D-glucosamine + Paragloboside <=> UDP + nLc5Cer (R05975, EC 2.4.1.149). Catalysed by N-acetyllactosaminide beta-1,3-N-acetylglucosaminyltransferase: GSTEN00007808G001, GSTEN00008464G001, GSTEN00018713G001; beta-1,3-N-acetylglucosaminyltransferase 3: GSTEN00019098G001, GSTEN00019099G001, GSTEN00019100G001.
  nLc5Cer <=> nLc6Cer. UDP-D-galactose + nLc5Cer <=> UDP + nLc6Cer (R06033, EC 2.4.1.-). Catalysed by beta-1,4-galactosyltransferase 1: GSTEN00007296G001, GSTEN00010496G001, GSTEN00012074G001; beta-1,4-galactosyltransferase 3: GSTEN00006674G001, GSTEN00007669G001; beta-1,4-galactosyltransferase 4: GSTEN00019044G001.
  IV2Fuc-nLc4Cer <=> III3,IV2Fuc-nLc4Cer. GDP-L-fucose + IV2Fuc-nLc4Cer <=> GDP + III3,IV2Fuc-nLc4Cer (R06095, EC 2.4.1.152). Catalysed by 4-galactosyl-N-acetylglucosaminide 3-alpha-L-fucosyltransferase: GSTEN00006850G001, GSTEN00006851G001, GSTEN00009901G001, GSTEN00010864G001, GSTEN00029413G001, GSTEN00031978G001, GSTEN00031979G001, GSTEN00031980G001.
  Paragloboside <=> III3Fuc-nLc4Cer. GDP-L-fucose + Paragloboside <=> GDP + III3Fuc-nLc4Cer (R06025, EC 2.4.1.152). Catalysed by 4-galactosyl-N-acetylglucosaminide 3-alpha-L-fucosyltransferase: GSTEN00006850G001, GSTEN00006851G001, GSTEN00009901G001, GSTEN00010864G001, GSTEN00029413G001, GSTEN00031978G001, GSTEN00031979G001, GSTEN00031980G001.
  Dolichyl diphosphate <=> Dolichyl phosphate. Dolichyl diphosphate + H2O <=> Dolichyl phosphate + Orthophosphate (R01004, EC 3.6.1.43). Catalysed by dolichyldiphosphatase: GSTEN00014391G001.
  Peptide <=> L-Proline. Peptide + H2O <=> L-Proline + Peptide (R00135, EC 3.4.11.5). Catalysed by cytosol aminopeptidase: GSTEN00007227G001.
  Pyridoxal <=> Pyridoxal phosphate. Pyridoxal phosphate + H2O <=> Pyridoxal + Orthophosphate (R00173, EC 3.1.3.74). Catalysed by pyridoxal phosphatase: GSTEN00030960G001; pyridoxal phosphate phosphatase PHOSPHO2: GSTEN00019209G001.
  P1,P3-Bis(5'-adenosyl) triphosphate <=> ADP. P1,P3-Bis(5'-adenosyl) triphosphate + H2O <=> ADP + AMP (R00187, EC 3.6.1.29). Catalysed by bis(5'-adenosyl)-triphosphatase: GSTEN00005466G001; ectonucleotide pyrophosphatase/phosphodiesterase family member 4: GSTEN00026671G001.
  4-Hydroxy-2-oxoglutarate <=> Glyoxylate. 4-Hydroxy-2-oxoglutarate <=> Pyruvate + Glyoxylate (R00470, EC 4.1.3.16). Catalysed by 4-hydroxy-2-oxoglutarate aldolase: GSTEN00009068G001.
  L-Asparagine <=> L-Aspartate. L-Asparagine + H2O <=> L-Aspartate + Ammonia (R00485, EC 3.5.1.1). Catalysed by L-asparaginase / beta-aspartyl-peptidase: GSTEN00018801G001.
  L-Asparagine <=> L-Aspartate. ATP + L-Aspartate + L-Glutamine + H2O <=> AMP + Diphosphate + L-Asparagine + L-Glutamate (R00578, EC 6.3.5.4). Catalysed by asparagine synthase (glutamine-hydrolysing): GSTEN00001730G001, GSTEN00033697G001.
  ITP <=> IDP. ITP + H2O <=> IDP + Orthophosphate (R00719, EC 3.6.1.5). Catalysed by apyrase: GSTEN00004166G001, GSTEN00035403G001.
  IDP <=> IMP. IDP + H2O <=> IMP + Orthophosphate (R00961, EC 3.6.1.5, 3.6.1.6). Catalysed by apyrase: GSTEN00004166G001, GSTEN00035403G001; ectonucleoside triphosphate diphosphohydrolase 5/6: GSTEN00020303G001, GSTEN00025012G001, GSTEN00032296G001; soluble calcium-activated nucleotidase 1: GSTEN00018574G001, GSTEN00026236G001; ectonucleoside triphosphate diphosphohydrolase 4: GSTEN00020435G001.
  ITP <=> IMP. ITP + H2O <=> IMP + Diphosphate (R00720, EC 3.6.1.66). Catalysed by XTP/dITP diphosphohydrolase: GSTEN00003704G001.
  ITP <=> IDP. ATP + IDP <=> ADP + ITP (R00722, EC 2.7.4.6). Catalysed by nucleoside-diphosphate kinase: GSTEN00002334G001, GSTEN00004660G001, GSTEN00021805G001, GSTEN00025766G001, GSTEN00025768G001, GSTEN00030305G001, GSTEN00035067G001.
  Ethanol <=> Acetaldehyde. Ethanol + NADP+ <=> Acetaldehyde + NADPH + H+ (R00746, EC 1.1.1.2). Catalysed by alcohol dehydrogenase (NADP+): GSTEN00020419G001, GSTEN00028647G001.
  Ethanol <=> Acetaldehyde. Ethanol + NAD+ <=> Acetaldehyde + NADH + H+ (R00754, EC 1.1.1.1). Catalysed by S-(hydroxymethyl)glutathione dehydrogenase / alcohol dehydrogenase: GSTEN00010272G001, GSTEN00024391G001.
  D-Sorbitol <=> D-Fructose. D-Sorbitol + NAD+ <=> D-Fructose + NADH + H+ (R00875, EC 1.1.1.14). Catalysed by L-iditol 2-dehydrogenase: GSTEN00017839G001.
  P1,P4-Bis(5'-uridyl) tetraphosphate <=> UTP. P1,P4-Bis(5'-uridyl) tetraphosphate + H2O <=> UTP + UMP (R00969, EC 3.6.1.17). Catalysed by bis(5'-nucleosidyl)-tetraphosphatase: GSTEN00020159G001.
  Dolichyl phosphate D-mannose <=> GDP-mannose + Dolichyl phosphate. GDP-mannose + Dolichyl phosphate <=> GDP + Dolichyl phosphate D-mannose (R01009, EC 2.4.1.83). Catalysed by dolichol-phosphate mannosyltransferase: GSTEN00005983G001.
  D-Ribose <=> D-Ribose 5-phosphate. ATP + D-Ribose <=> ADP + D-Ribose 5-phosphate (R01051, EC 2.7.1.15). Catalysed by ribokinase: GSTEN00034745G001.
  ADP-ribose <=> D-Ribose 5-phosphate. ADP-ribose + H2O <=> AMP + D-Ribose 5-phosphate (R01054, EC 3.6.1.13, 3.6.1.53). Catalysed by manganese-dependent ADP-ribose/CDP-alcohol diphosphatase: GSTEN00021735G001; ADP-ribose diphosphatase / 8-oxo-dGDP phosphatase / ADP-D-ribose pyrophosphorylase: GSTEN00013252G001.
  Histamine <=> L-Histidine. L-Histidine <=> Histamine + CO2 (R01167, EC 4.1.1.22). Catalysed by histidine decarboxylase: GSTEN00018049G001.
  P1,P4-Bis(5'-guanosyl) tetraphosphate <=> GTP. P1,P4-Bis(5'-guanosyl) tetraphosphate + H2O <=> GTP + GMP (R01232, EC 3.6.1.17). Catalysed by bis(5'-nucleosidyl)-tetraphosphatase: GSTEN00020159G001.
  2-Oxosuccinamate <=> Oxaloacetate. 2-Oxosuccinamate + H2O <=> Oxaloacetate + Ammonia (R00348, EC 3.5.1.3). Catalysed by omega-amidase: GSTEN00020149G001.
  Acyl-[acyl-carrier protein] <=> trans-2,3-Dehydroacyl-[acyl-carrier protein]. Acyl-[acyl-carrier protein] + NADP+ <=> trans-2,3-Dehydroacyl-[acyl-carrier protein] + NADPH + H+ (R01404, EC 1.3.1.-). Catalysed by fatty acid synthase, animal type: GSTEN00010858G001; mitochondrial enoyl-[acyl-carrier protein] reductase / trans-2-enoyl-CoA reductase: GSTEN00009565G001.
  D-Xylose <=> D-Xylonolactone. D-Xylose + NADP+ <=> D-Xylonolactone + NADPH + H+ (R01430, EC 1.1.1.179). Catalysed by dihydrodiol dehydrogenase / D-xylose 1-dehydrogenase (NADP): GSTEN00000746G001, GSTEN00012065G001.
  D-Xylose <=> D-Xylulose (R01432, EC 5.3.1.5). Catalysed by xylose isomerase: GSTEN00009517G001.
  Cob(I)alamin <=> Cobamide coenzyme. ATP + Cob(I)alamin <=> Triphosphate + Cobamide coenzyme (R01492, EC 2.5.1.17). Catalysed by cob(I)alamin adenosyltransferase: GSTEN00029532G001.
  Deoxycytidine <=> dCMP. dCMP + H2O <=> Deoxycytidine + Orthophosphate (R01664, EC 3.1.3.5, 3.1.3.89). Catalysed by 5'-nucleotidase: GSTEN00003310G001, GSTEN00014222G001, GSTEN00016053G001, GSTEN00017338G001, GSTEN00022699G001, GSTEN00023022G001, GSTEN00026217G001, GSTEN00032443G001; 5'-deoxynucleotidase: GSTEN00020672G001; 5'-nucleotidase: GSTEN00003971G001.
  Deoxycytidine <=> dCMP. ATP + Deoxycytidine <=> ADP + dCMP (R01666, EC 2.7.1.74). Catalysed by deoxycitidine/deoxyadenosine/deoxyguanosine kinase: GSTEN00014362G001, GSTEN00014659G001.
  Pyridoxal <=> 4-Pyridoxate. Pyridoxal + Oxygen + H2O <=> 4-Pyridoxate + Hydrogen peroxide (R01709, EC 1.2.3.1). Catalysed by aldehyde oxidase: GSTEN00031889G001.
  Pyridoxal <=> Pyridoxamine. Pyridoxamine + H2O + Oxygen <=> Pyridoxal + Ammonia + Hydrogen peroxide (R01710, EC 1.4.3.5). Catalysed by pyridoxamine 5'-phosphate oxidase: GSTEN00019155G001.
  Pyridoxal <=> Pyridoxine. Pyridoxine + Oxygen <=> Pyridoxal + Hydrogen peroxide (R01711, EC 1.4.3.5). Catalysed by pyridoxamine 5'-phosphate oxidase: GSTEN00019155G001.
  (R)-S-Lactoylglutathione <=> (R)-Lactate. (R)-S-Lactoylglutathione + H2O <=> Glutathione + (R)-Lactate (R01736, EC 3.1.2.6). Catalysed by hydroxyacylglutathione hydrolase: GSTEN00033418G001.
  Sedoheptulose <=> Sedoheptulose 7-phosphate. ATP + Sedoheptulose <=> ADP + Sedoheptulose 7-phosphate (R01844, EC 2.7.1.14). Catalysed by sedoheptulokinase: GSTEN00016235G001.
  D-Glucosamine <=> D-Glucosamine 6-phosphate. ATP + D-Glucosamine <=> ADP + D-Glucosamine 6-phosphate (R01961, EC 2.7.1.1). Catalysed by hexokinase: GSTEN00004899G001, GSTEN00025792G001, GSTEN00025793G001, GSTEN00031116G001.
  Histamine <=> Imidazole-4-acetaldehyde. Histamine + Oxygen + H2O <=> Imidazole-4-acetaldehyde + Ammonia + Hydrogen peroxide (R02150, EC 1.4.3.22). Catalysed by diamine oxidase: GSTEN00016700G001.
  Imidazole-4-acetaldehyde <=> Imidazole-4-acetate. Imidazole-4-acetaldehyde + NAD+ + H2O <=> Imidazole-4-acetate + NADH + H+ (R04065, EC 1.2.1.3). Catalysed by aldehyde dehydrogenase (NAD+): GSTEN00009913G001, GSTEN00012302G001, GSTEN00021045G001, GSTEN00026862G001, GSTEN00026863G001, GSTEN00029952G001; aldehyde dehydrogenase family 9 member A1: GSTEN00001095G001, GSTEN00012851G001, GSTEN00013360G001.
  Histamine <=> N-Methylhistamine. S-Adenosyl-L-methionine + Histamine <=> S-Adenosyl-L-homocysteine + N-Methylhistamine (R02155, EC 2.1.1.8). Catalysed by histamine N-methyltransferase: GSTEN00020755G001.
  N-Methylhistamine <=> Methylimidazole acetaldehyde. N-Methylhistamine + H2O + Oxygen <=> Methylimidazole acetaldehyde + Ammonia + Hydrogen peroxide (R04674, EC 1.4.3.22, 1.4.3.4). Catalysed by monoamine oxidase: GSTEN00021795G001; diamine oxidase: GSTEN00016700G001.
